One subsystem of Model Exported from COBRA Toolbox (hongzhonglu/yeast_GEM_multi_omics_analysis), a genome-scale metabolic model of Saccharomyces cerevisiae S288C: 170 reactions and 25 genes (part 2 of 2).

- S-adenosyl-L-methionine + phosphatidyl-N,N-dimethylethanolamine (1-16:0, 2-16:1) → H+ + S-adenosyl-L-homocysteine + phosphatidylcholine (1-16:0, 2-16:1) in the cytoplasm. phosphatidyl-N,N-dimethylethanolamine methyltransferase (1-16:0, 2-16:1), ER membrane, encoded by OPI3.
- S-adenosyl-L-methionine + phosphatidylethanolamine (1-16:1, 2-16:1) → H+ + S-adenosyl-L-homocysteine + phosphatidyl-N-methylethanolamine (1-16:1, 2-16:1) in the cytoplasm. PE methyltransferase (1-16:1, 2-16:1), ER membrane, encoded by CHO2 or OPI3.
- S-adenosyl-L-methionine + phosphatidyl-N-methylethanolamine (1-16:1, 2-16:1) → H+ + S-adenosyl-L-homocysteine + phosphatidyl-N,N-dimethylethanolamine (1-16:1, 2-16:1) in the cytoplasm. phosphatidyl-N-methylethanolamine methyltransferase (1-16:1, 2-16:1), ER membrane, encoded by OPI3.
- S-adenosyl-L-methionine + phosphatidyl-N,N-dimethylethanolamine (1-16:1, 2-16:1) → H+ + S-adenosyl-L-homocysteine + phosphatidylcholine (1-16:1, 2-16:1) in the cytoplasm. phosphatidyl-N,N-dimethylethanolamine methyltransferase (1-16:1, 2-16:1), ER membrane, encoded by OPI3.
- S-adenosyl-L-methionine + phosphatidylethanolamine (1-18:0, 2-16:1) → H+ + S-adenosyl-L-homocysteine + phosphatidyl-N-methylethanolamine (1-18:0, 2-16:1) in the cytoplasm. PE methyltransferase (1-18:0, 2-16:1), ER membrane, encoded by CHO2 or OPI3.
- S-adenosyl-L-methionine + phosphatidyl-N-methylethanolamine (1-18:0, 2-16:1) → H+ + S-adenosyl-L-homocysteine + phosphatidyl-N,N-dimethylethanolamine (1-18:0, 2-16:1) in the cytoplasm. phosphatidyl-N-methylethanolamine methyltransferase (1-18:0, 2-16:1), ER membrane, encoded by OPI3.
- S-adenosyl-L-methionine + phosphatidyl-N,N-dimethylethanolamine (1-18:0, 2-16:1) → H+ + S-adenosyl-L-homocysteine + phosphatidylcholine (1-18:0, 2-16:1) in the cytoplasm. phosphatidyl-N,N-dimethylethanolamine methyltransferase (1-18:0, 2-16:1), ER membrane, encoded by OPI3.
- S-adenosyl-L-methionine + phosphatidylethanolamine (1-16:0, 2-18:1) → H+ + S-adenosyl-L-homocysteine + phosphatidyl-N-methylethanolamine (1-16:0, 2-18:1) in the cytoplasm. PE methyltransferase (1-16:0, 2-18:1), ER membrane, encoded by CHO2 or OPI3.
- S-adenosyl-L-methionine + phosphatidyl-N-methylethanolamine (1-16:0, 2-18:1) → H+ + S-adenosyl-L-homocysteine + phosphatidyl-N,N-dimethylethanolamine (1-16:0, 2-18:1) in the cytoplasm. phosphatidyl-N-methylethanolamine methyltransferase (1-16:0, 2-18:1), ER membrane, encoded by OPI3.
- S-adenosyl-L-methionine + phosphatidyl-N,N-dimethylethanolamine (1-16:0, 2-18:1) → H+ + S-adenosyl-L-homocysteine + phosphatidylcholine (1-16:0, 2-18:1) in the cytoplasm. phosphatidyl-N,N-dimethylethanolamine methyltransferase (1-16:0, 2-18:1), ER membrane, encoded by OPI3.
- S-adenosyl-L-methionine + phosphatidylethanolamine (1-18:1, 2-18:1) → H+ + S-adenosyl-L-homocysteine + phosphatidyl-N-methylethanolamine (1-18:1, 2-18:1) in the cytoplasm. PE methyltransferase (1-18:1, 2-18:1), ER membrane, encoded by CHO2 or OPI3.
- S-adenosyl-L-methionine + phosphatidyl-N-methylethanolamine (1-18:1, 2-18:1) → H+ + S-adenosyl-L-homocysteine + phosphatidyl-N,N-dimethylethanolamine (1-18:1, 2-18:1) in the cytoplasm. phosphatidyl-N-methylethanolamine methyltransferase (1-18:1, 2-18:1), ER membrane, encoded by OPI3.
- S-adenosyl-L-methionine + phosphatidyl-N,N-dimethylethanolamine (1-18:1, 2-18:1) → H+ + S-adenosyl-L-homocysteine + phosphatidylcholine (1-18:1, 2-18:1) in the cytoplasm. phosphatidyl-N,N-dimethylethanolamine methyltransferase (1-18:1, 2-18:1), ER membrane, encoded by OPI3.
- diglyceride (1-16:0, 2-16:1) + CDP-choline → H+ + CMP + phosphatidylcholine (1-16:0, 2-16:1) in the cytoplasm. cholinephosphotransferase (1-16:0, 2-16:1), ER membrane, encoded by EPT1 or CPT1.
- diglyceride (1-16:1, 2-16:1) + CDP-choline → H+ + CMP + phosphatidylcholine (1-16:1, 2-16:1) in the cytoplasm. cholinephosphotransferase (1-16:1, 2-16:1), ER membrane, encoded by EPT1 or CPT1.
- diglyceride (1-18:0, 2-16:1) + CDP-choline → H+ + CMP + phosphatidylcholine (1-18:0, 2-16:1) in the cytoplasm. cholinephosphotransferase (1-18:0, 2-16:1), ER membrane, encoded by EPT1 or CPT1.
- diglyceride (1-18:1, 2-16:1) + CDP-choline → H+ + CMP + phosphatidylcholine (1-18:1, 2-16:1) in the cytoplasm. cholinephosphotransferase (1-18:1, 2-16:1), ER membrane, encoded by EPT1 or CPT1.
- diglyceride (1-16:0, 2-18:1) + CDP-choline → H+ + CMP + phosphatidylcholine (1-16:0, 2-18:1) in the cytoplasm. cholinephosphotransferase (1-16:0, 2-18:1), ER membrane, encoded by EPT1 or CPT1.
- diglyceride (1-16:1, 2-18:1) + CDP-choline → H+ + CMP + phosphatidylcholine (1-16:1, 2-18:1) in the cytoplasm. cholinephosphotransferase (1-16:1, 2-18:1), ER membrane, encoded by EPT1 or CPT1.
- diglyceride (1-18:0, 2-18:1) + CDP-choline → H+ + CMP + phosphatidylcholine (1-18:0, 2-18:1) in the cytoplasm. cholinephosphotransferase (1-18:0, 2-18:1), ER membrane, encoded by EPT1 or CPT1.
- diglyceride (1-18:1, 2-18:1) + CDP-choline → H+ + CMP + phosphatidylcholine (1-18:1, 2-18:1) in the cytoplasm. cholinephosphotransferase (1-18:1, 2-18:1), ER membrane, encoded by EPT1 or CPT1.
- CDP-diacylglycerol (1-16:0, 2-16:1) + phosphatidylglycerol (1-16:0, 2-16:1) → 2 H+ + CMP + cardiolipin (1-16:0, 2-16:1, 3-16:0, 4-16:1) in the cytoplasm. CL synthase (1-16:0, 2-16:1, 3-16:0, 4-16:1), mitochondrial membrane, encoded by CRD1. model.S(1588,1240) curated (PR #222)
- H2O + cardiolipin (1-16:0, 2-16:1, 3-16:0, 4-16:1) → H+ + monolysocardiolipin (2-16:1, 3-16:0, 4-16:1) + palmitate in the cytoplasm. CL (1-16:0, 2-16:1, 3-16:0, 4-16:1) phospholipase (1-position), mitochondrial membrane, encoded by CLD1.
- H2O + cardiolipin (1-16:0, 2-16:1, 3-16:0, 4-16:1) → H+ + palmitate + monolysocardiolipin (1-16:0, 2-16:1, 4-16:1) in the cytoplasm. CL (1-16:0, 2-16:1, 3-16:0, 4-16:1) phospholipase (3-position), mitochondrial membrane, encoded by CLD1.
- H2O + cardiolipin (1-16:0, 2-16:1, 3-16:1, 4-16:1) → H+ + palmitate + monolysocardiolipin (2-16:1, 3-16:1, 4-16:1) in the cytoplasm. CL (1-16:0, 2-16:1, 3-16:1, 4-16:1) phospholipase (1-position), mitochondrial membrane, encoded by CLD1.
- H2O + cardiolipin (1-16:0, 2-16:1, 3-18:0, 4-16:1) → H+ + palmitate + monolysocardiolipin (2-16:1, 3-18:0, 4-16:1) in the cytoplasm. CL (1-16:0, 2-16:1, 3-18:0, 4-16:1) phospholipase (1-position), mitochondrial membrane, encoded by CLD1.
- H2O + cardiolipin (1-16:0, 2-16:1, 3-18:1, 4-16:1) → H+ + palmitate + monolysocardiolipin (2-16:1, 3-18:1, 4-16:1) in the cytoplasm. CL (1-16:0, 2-16:1, 3-18:1, 4-16:1) phospholipase (1-position), mitochondrial membrane, encoded by CLD1.
- H2O + cardiolipin (1-16:0, 2-16:1, 3-16:0, 4-18:1) → H+ + palmitate + monolysocardiolipin (2-16:1, 3-16:0, 4-18:1) in the cytoplasm. CL (1-16:0, 2-16:1, 3-16:0, 4-18:1) phospholipase (1-position), mitochondrial membrane, encoded by CLD1.
- H2O + cardiolipin (1-16:0, 2-16:1, 3-16:1, 4-18:1) → H+ + palmitate + monolysocardiolipin (2-16:1, 3-16:1, 4-18:1) in the cytoplasm. CL (1-16:0, 2-16:1, 3-16:1, 4-18:1) phospholipase (1-position), mitochondrial membrane, encoded by CLD1.
- H2O + cardiolipin (1-18:0, 2-16:1, 3-16:1, 4-16:1) → H+ + monolysocardiolipin (2-16:1, 3-16:1, 4-16:1) + stearate in the cytoplasm. CL (1-18:0, 2-16:1, 3-16:1, 4-16:1) phospholipase (1-position), mitochondrial membrane, encoded by CLD1.
- H2O + cardiolipin (1-18:0, 2-16:1, 3-18:0, 4-16:1) → H+ + monolysocardiolipin (2-16:1, 3-18:0, 4-16:1) + stearate in the cytoplasm. CL (1-18:0, 2-16:1, 3-18:0, 4-16:1) phospholipase (1-position), mitochondrial membrane, encoded by CLD1.
- H2O + cardiolipin (1-18:0, 2-16:1, 3-16:0, 4-18:1) → H+ + monolysocardiolipin (2-16:1, 3-16:0, 4-18:1) + stearate in the cytoplasm. CL (1-18:0, 2-16:1, 3-16:0, 4-18:1) phospholipase (1-position), mitochondrial membrane, encoded by CLD1.
- H2O + cardiolipin (1-18:0, 2-16:1, 3-16:1, 4-18:1) → H+ + monolysocardiolipin (2-16:1, 3-16:1, 4-18:1) + stearate in the cytoplasm. CL (1-18:0, 2-16:1, 3-16:1, 4-18:1) phospholipase (1-position), mitochondrial membrane, encoded by CLD1.
- H2O + cardiolipin (1-16:0, 2-18:1, 3-16:0, 4-16:1) → H+ + palmitate + monolysocardiolipin (2-18:1, 3-16:0, 4-16:1) in the cytoplasm. CL (1-16:0, 2-18:1, 3-16:0, 4-16:1) phospholipase (1-position), mitochondrial membrane, encoded by CLD1.
- H2O + cardiolipin (1-16:0, 2-18:1, 3-18:0, 4-16:1) → H+ + palmitate + monolysocardiolipin (2-18:1, 3-18:0, 4-16:1) in the cytoplasm. CL (1-16:0, 2-18:1, 3-18:0, 4-16:1) phospholipase (1-position), mitochondrial membrane, encoded by CLD1.
- H2O + cardiolipin (1-16:0, 2-18:1, 3-18:1, 4-16:1) → H+ + palmitate + monolysocardiolipin (2-18:1, 3-18:1, 4-16:1) in the cytoplasm. CL (1-16:0, 2-18:1, 3-18:1, 4-16:1) phospholipase (1-position), mitochondrial membrane, encoded by CLD1.
- H2O + cardiolipin (1-16:0, 2-18:1, 3-16:0, 4-18:1) → H+ + palmitate + monolysocardiolipin (2-18:1, 3-16:0, 4-18:1) in the cytoplasm. CL (1-16:0, 2-18:1, 3-16:0, 4-18:1) phospholipase (1-position), mitochondrial membrane, encoded by CLD1.
- H2O + cardiolipin (1-16:0, 2-18:1, 3-16:1, 4-18:1) → H+ + palmitate + monolysocardiolipin (2-18:1, 3-16:1, 4-18:1) in the cytoplasm. CL (1-16:0, 2-18:1, 3-16:1, 4-18:1) phospholipase (1-position), mitochondrial membrane, encoded by CLD1.
- H2O + cardiolipin (1-16:0, 2-16:1, 3-18:0, 4-16:1) → H+ + stearate + monolysocardiolipin (1-16:0, 2-16:1, 4-16:1) in the cytoplasm. CL (1-16:0, 2-16:1, 3-18:0, 4-16:1) phospholipase (3-position), mitochondrial membrane, encoded by CLD1.
- H2O + cardiolipin (1-16:0, 2-16:1, 3-16:0, 4-18:1) → H+ + palmitate + monolysocardiolipin (1-16:0, 2-16:1, 4-18:1) in the cytoplasm. CL (1-16:0, 2-16:1, 3-16:0, 4-18:1) phospholipase (3-position), mitochondrial membrane, encoded by CLD1.
- H2O + cardiolipin (1-16:1, 2-16:1, 3-16:0, 4-16:1) → H+ + palmitate + monolysocardiolipin (1-16:1, 2-16:1, 4-16:1) in the cytoplasm. CL (1-16:1, 2-16:1, 3-16:0, 4-16:1) phospholipase (3-position), mitochondrial membrane, encoded by CLD1.
- H2O + cardiolipin (1-16:1, 2-16:1, 3-18:0, 4-16:1) → H+ + stearate + monolysocardiolipin (1-16:1, 2-16:1, 4-16:1) in the cytoplasm. CL (1-16:1, 2-16:1, 3-18:0, 4-16:1) phospholipase (3-position), mitochondrial membrane, encoded by CLD1.
- H2O + cardiolipin (1-16:1, 2-16:1, 3-16:0, 4-18:1) → H+ + palmitate + monolysocardiolipin (1-16:1, 2-16:1, 4-18:1) in the cytoplasm. CL (1-16:1, 2-16:1, 3-16:0, 4-18:1) phospholipase (3-position), mitochondrial membrane, encoded by CLD1.
- H2O + cardiolipin (1-18:0, 2-16:1, 3-18:0, 4-16:1) → H+ + stearate + monolysocardiolipin (1-18:0, 2-16:1, 4-16:1) in the cytoplasm. CL (1-18:0, 2-16:1, 3-18:0, 4-16:1) phospholipase (3-position), mitochondrial membrane, encoded by CLD1.
- H2O + cardiolipin (1-18:0, 2-16:1, 3-16:0, 4-18:1) → H+ + palmitate + monolysocardiolipin (1-18:0, 2-16:1, 4-18:1) in the cytoplasm. CL (1-18:0, 2-16:1, 3-16:0, 4-18:1) phospholipase (3-position), mitochondrial membrane, encoded by CLD1.
- H2O + cardiolipin (1-18:1, 2-16:1, 3-16:0, 4-16:1) → H+ + palmitate + monolysocardiolipin (1-18:1, 2-16:1, 4-16:1) in the cytoplasm. CL (1-18:1, 2-16:1, 3-16:0, 4-16:1) phospholipase (3-position), mitochondrial membrane, encoded by CLD1.
- H2O + cardiolipin (1-18:1, 2-16:1, 3-18:0, 4-16:1) → H+ + stearate + monolysocardiolipin (1-18:1, 2-16:1, 4-16:1) in the cytoplasm. CL (1-18:1, 2-16:1, 3-18:0, 4-16:1) phospholipase (3-position), mitochondrial membrane, encoded by CLD1.
- H2O + cardiolipin (1-18:1, 2-16:1, 3-16:0, 4-18:1) → H+ + palmitate + monolysocardiolipin (1-18:1, 2-16:1, 4-18:1) in the cytoplasm. CL (1-18:1, 2-16:1, 3-16:0, 4-18:1) phospholipase (3-position), mitochondrial membrane, encoded by CLD1.
- H2O + cardiolipin (1-16:0, 2-18:1, 3-16:0, 4-16:1) → H+ + palmitate + monolysocardiolipin (1-16:0, 2-18:1, 4-16:1) in the cytoplasm. CL (1-16:0, 2-18:1, 3-16:0, 4-16:1) phospholipase (3-position), mitochondrial membrane, encoded by CLD1.
- H2O + cardiolipin (1-16:0, 2-18:1, 3-18:0, 4-16:1) → H+ + stearate + monolysocardiolipin (1-16:0, 2-18:1, 4-16:1) in the cytoplasm. CL (1-16:0, 2-18:1, 3-18:0, 4-16:1) phospholipase (3-position), mitochondrial membrane, encoded by CLD1.
- H2O + cardiolipin (1-16:0, 2-18:1, 3-16:0, 4-18:1) → H+ + palmitate + monolysocardiolipin (1-16:0, 2-18:1, 4-18:1) in the cytoplasm. CL (1-16:0, 2-18:1, 3-16:0, 4-18:1) phospholipase (3-position), mitochondrial membrane, encoded by CLD1.
- H2O + cardiolipin (1-16:1, 2-18:1, 3-16:0, 4-16:1) → H+ + palmitate + monolysocardiolipin (1-16:1, 2-18:1, 4-16:1) in the cytoplasm. CL (1-16:1, 2-18:1, 3-16:0, 4-16:1) phospholipase (3-position), mitochondrial membrane, encoded by CLD1.
- 1-acylglycerophosphocholine (16:0) + palmitoleoyl-CoA(4-) → phosphatidylcholine (1-16:0, 2-16:1) + coenzyme A in the cytoplasm. lysoPC acyltransferase (1-16:0, 2-16:1), mitochondrial membrane, no gene assigned.
- 1-acylglycerophosphocholine (16:0) + oleoyl-CoA → phosphatidylcholine (1-16:0, 2-18:1) + coenzyme A in the cytoplasm. lysoPC acyltransferase (1-16:0, 2-18:1), mitochondrial membrane, no gene assigned.
- H2O + 1-acylglycerophosphocholine (16:1) → H+ + palmitoleate + sn-glycero-3-phosphocholine in the cytoplasm. LPC phospholipase B (16:1), ER membrane, encoded by NTE1.
- H2O + phosphatidyl-L-serine (1-16:0, 2-16:1) → H+ + palmitoleate + 1-acylglycerophosphoserine (16:0) in the cytoplasm. PS phospholipase B (1-16:0, 2-16:1), cell envelope, encoded by PLB2 or PLB3.
- H2O + 1-acylglycerophosphoserine (16:0) → H+ + palmitate + sn-glycero-3-phosphoserine in the cytoplasm. LPS phospholipase B (16:0), cell envelope, encoded by PLB2 or PLB3.
- H2O + phosphatidyl-L-serine (1-16:1, 2-16:1) → H+ + palmitoleate + 1-acylglycerophosphoserine (16:1) in the cytoplasm. PS phospholipase B (1-16:1, 2-16:1), cell envelope, encoded by PLB2 or PLB3.
- H2O + 1-acylglycerophosphoserine (16:1) → H+ + palmitoleate + sn-glycero-3-phosphoserine in the cytoplasm. LPS phospholipase B (16:1), cell envelope, encoded by PLB2 or PLB3.
- H2O + phosphatidyl-L-serine (1-18:0, 2-16:1) → H+ + palmitoleate + 1-acylglycerophosphoserine (18:0) in the cytoplasm. PS phospholipase B (1-18:0, 2-16:1), cell envelope, encoded by PLB2 or PLB3.
- H2O + 1-acylglycerophosphoserine (18:0) → H+ + stearate + sn-glycero-3-phosphoserine in the cytoplasm. LPS phospholipase B (18:0), cell envelope, encoded by PLB2 or PLB3.
- H2O + phosphatidyl-L-serine (1-18:1, 2-16:1) → H+ + palmitoleate + 1-acylglycerophosphoserine (18:1) in the cytoplasm. PS phospholipase B (1-18:1, 2-16:1), cell envelope, encoded by PLB2 or PLB3.
- H2O + 1-acylglycerophosphoserine (18:1) → H+ + oleate + sn-glycero-3-phosphoserine in the cytoplasm. LPS phospholipase B (18:1), cell envelope, encoded by PLB2 or PLB3.
- H2O + phosphatidyl-L-serine (1-16:0, 2-18:1) → H+ + oleate + 1-acylglycerophosphoserine (16:0) in the cytoplasm. PS phospholipase B (1-16:0, 2-18:1), cell envelope, encoded by PLB2 or PLB3.
- H2O + phosphatidyl-L-serine (1-16:1, 2-18:1) → H+ + oleate + 1-acylglycerophosphoserine (16:1) in the cytoplasm. PS phospholipase B (1-16:1, 2-18:1), cell envelope, encoded by PLB2 or PLB3.
- H2O + phosphatidyl-L-serine (1-18:0, 2-18:1) → H+ + oleate + 1-acylglycerophosphoserine (18:0) in the cytoplasm. PS phospholipase B (1-18:0, 2-18:1), cell envelope, encoded by PLB2 or PLB3.
- H2O + phosphatidyl-L-serine (1-18:1, 2-18:1) → H+ + oleate + 1-acylglycerophosphoserine (18:1) in the cytoplasm. PS phospholipase B (1-18:1, 2-18:1), cell envelope, encoded by PLB2 or PLB3.
- 1-phosphatidyl-1D-myo-inositol (1-16:0, 2-16:1) + H2O → H+ + palmitoleate + 1-acylglycerophosphoinositol (16:0) in the cytoplasm. PI phospholipase B (1-16:0, 2-16:1), cell envelope, encoded by PLB3.
- H2O + 1-acylglycerophosphoinositol (16:0) → 2 H+ + palmitate + 1-(sn-glycero-3-phospho)-1D-myo-inositol in the cytoplasm. LPI phospholipase B (16:0), cell envelope, encoded by PLB3. model.S(600,1752) curated (PR #222)
- 1-phosphatidyl-1D-myo-inositol (1-16:1, 2-16:1) + H2O → H+ + palmitoleate + 1-acylglycerophosphoinositol (16:1) in the cytoplasm. PI phospholipase B (1-16:1, 2-16:1), cell envelope, encoded by PLB3.
- H2O + 1-acylglycerophosphoinositol (16:1) → 2 H+ + palmitoleate + 1-(sn-glycero-3-phospho)-1D-myo-inositol in the cytoplasm. LPI phospholipase B (16:1), cell envelope, encoded by PLB3. model.S(600,1753) curated (PR #222)
- 1-phosphatidyl-1D-myo-inositol (1-18:0, 2-16:1) + H2O → H+ + palmitoleate + 1-acylglycerophosphoinositol (18:0) in the cytoplasm. PI phospholipase B (1-18:0, 2-16:1), cell envelope, encoded by PLB3.
- H2O + 1-acylglycerophosphoinositol (18:0) → 2 H+ + stearate + 1-(sn-glycero-3-phospho)-1D-myo-inositol in the cytoplasm. LPI phospholipase B (18:0), cell envelope, encoded by PLB3. model.S(600,1754) curated (PR #222)
- 1-phosphatidyl-1D-myo-inositol (1-18:1, 2-16:1) + H2O → H+ + palmitoleate + 1-acylglycerophosphoinositol (18:1) in the cytoplasm. PI phospholipase B (1-18:1, 2-16:1), cell envelope, encoded by PLB3.
- H2O + 1-acylglycerophosphoinositol (18:1) → 2 H+ + oleate + 1-(sn-glycero-3-phospho)-1D-myo-inositol in the cytoplasm. LPI phospholipase B (18:1), cell envelope, encoded by PLB3. model.S(600,1755) curated (PR #222)
- 1-phosphatidyl-1D-myo-inositol (1-16:0, 2-18:1) + H2O → H+ + oleate + 1-acylglycerophosphoinositol (16:0) in the cytoplasm. PI phospholipase B (1-16:0, 2-18:1), cell envelope, encoded by PLB3.
- 1-phosphatidyl-1D-myo-inositol (1-16:1, 2-18:1) + H2O → H+ + oleate + 1-acylglycerophosphoinositol (16:1) in the cytoplasm. PI phospholipase B (1-16:1, 2-18:1), cell envelope, encoded by PLB3.
- 1-phosphatidyl-1D-myo-inositol (1-18:0, 2-18:1) + H2O → H+ + oleate + 1-acylglycerophosphoinositol (18:0) in the cytoplasm. PI phospholipase B (1-18:0, 2-18:1), cell envelope, encoded by PLB3.
- 1-phosphatidyl-1D-myo-inositol (1-18:1, 2-18:1) + H2O → H+ + oleate + 1-acylglycerophosphoinositol (18:1) in the cytoplasm. PI phospholipase B (1-18:1, 2-18:1), cell envelope, encoded by PLB3.
- H2O + phosphatidylglycerol (1-16:0, 2-16:1) → 2 H+ + glycerol 3-phosphate + diglyceride (1-16:0, 2-16:1) in the cytoplasm. PG phospholipase C (1-16:0, 2-16:1), mitochondrial membrane, encoded by PGC1. model.S(1588,1772) curated (PR #222)
- H2O + phosphatidylglycerol (1-16:1, 2-16:1) → 2 H+ + glycerol 3-phosphate + diglyceride (1-16:1, 2-16:1) in the cytoplasm. PG phospholipase C (1-16:1, 2-16:1), mitochondrial membrane, encoded by PGC1. model.S(1588,1773) curated (PR #222)
- H2O + phosphatidylglycerol (1-18:0, 2-16:1) → 2 H+ + glycerol 3-phosphate + diglyceride (1-18:0, 2-16:1) in the cytoplasm. PG phospholipase C (1-18:0, 2-16:1), mitochondrial membrane, encoded by PGC1. model.S(1588,1774) curated (PR #222)
- H2O + phosphatidylglycerol (1-16:1, 2-18:1) → 2 H+ + glycerol 3-phosphate + diglyceride (1-16:1, 2-18:1) in the cytoplasm. PG phospholipase C (1-16:1, 2-18:1), mitochondrial membrane, encoded by PGC1. model.S(1588,1777) curated (PR #222)
- H+ + H2O + phosphatidylcholine (1-18:0, 2-18:1) → choline + phosphatidate (1-18:0, 2-18:1) in the cytoplasm. PC phospholipase D (1-18:0, 2-18:1), cell envelope, encoded by SPO14. model.S(600,1784) curated (PR #222)

Subsystem: Glycerophospholipid metabolism